Pyrimidine catabolism in an organism or community that the file does not name
Subsystem of Psychrobacter_sp_S7_bc06_testmultiplegenomes (TheMEMOLab/SalmonMicrobialGenomeAtlas_SMGA), a genome-scale metabolic model of an organism or community that the file does not name. It holds 10 reactions and 7 genes.

reaction | equation | compartment | EC | gene rule | PMID
2DOHMC5DPT: ATP:2-deoxy-5-hydroxymethylcytidine-5-diphosphate phosphotransferase | 2-Deoxy-5-hydroxymethylcytidine-5-diphosphate + ATP <=> 2-Deoxy-5-hydroxymethylcytidine-5-triphosphate + ADP | cytosol | - | Psychrobacter_sp._S7_bc06__testmultiplegenomes.RAST.CDS.730 | -
CSND: Cytosine Deaminase | cytosine + Water + proton => Ammonium + uracil | cytosol | 3.5.4.1 | Psychrobacter_sp._S7_bc06__testmultiplegenomes.RAST.CDS.2212 | -
DUTPDP: DUTP Diphosphatase | dUTP + Water => dUMP + proton + Diphosphate | cytosol | 3.6.1.-, 3.6.1.23, 3.6.1.9 | Psychrobacter_sp._S7_bc06__testmultiplegenomes.RAST.CDS.657 | -
NTD1: 5-Nucleotidase (dUMP) | dUMP + Water => Deoxyuridine + hydrogenphosphate | cytosol | 3.1.3.5, 3.1.3.89 | Psychrobacter_sp._S7_bc06__testmultiplegenomes.RAST.CDS.743 or Psychrobacter_sp._S7_bc06__testmultiplegenomes.RAST.CDS.743 or Psychrobacter_sp._S7_bc06__testmultiplegenomes.RAST.CDS.2428 or Psychrobacter_sp._S7_bc06__testmultiplegenomes.RAST.CDS.169 | -
MCSNAH1r: 5-Methylcytosine aminohydrolase | 5-Methylcytosine + Water + proton => Ammonium + Thymine | cytosol | - | Psychrobacter_sp._S7_bc06__testmultiplegenomes.RAST.CDS.2212 | -
NTD3: 5-Nucleotidase (dCMP) | dCMP + Water => Deoxycytidine + hydrogenphosphate | cytosol | 3.1.3.5, 3.1.3.89 | Psychrobacter_sp._S7_bc06__testmultiplegenomes.RAST.CDS.743 or Psychrobacter_sp._S7_bc06__testmultiplegenomes.RAST.CDS.2428 or Psychrobacter_sp._S7_bc06__testmultiplegenomes.RAST.CDS.169 | -
NTD4: 5-Nucleotidase (CMP) | CMP + Water => Cytidine + hydrogenphosphate | cytosol | 3.1.3.5, 3.1.3.91 | Psychrobacter_sp._S7_bc06__testmultiplegenomes.RAST.CDS.169 or Psychrobacter_sp._S7_bc06__testmultiplegenomes.RAST.CDS.2428 or Psychrobacter_sp._S7_bc06__testmultiplegenomes.RAST.CDS.743 | -
NTD5: 5-Nucleotidase (dTMP) | dTMP + Water => hydrogenphosphate + Thymidine | cytosol | 3.1.3.35, 3.1.3.5, 3.1.3.89 | Psychrobacter_sp._S7_bc06__testmultiplegenomes.RAST.CDS.169 or Psychrobacter_sp._S7_bc06__testmultiplegenomes.RAST.CDS.2428 or Psychrobacter_sp._S7_bc06__testmultiplegenomes.RAST.CDS.743 | -
UP4GH: P1,P4-Bis(5-nucleosyl)-tetraphosphate nucleotidohydrolase | Water + P1,P4-Bis(5-uridyl) tetraphosphate; UppppU <=> 2 proton + UMP + UTP | cytosol | - | Psychrobacter_sp._S7_bc06__testmultiplegenomes.RAST.CDS.1024 | -
NTD2: 5-Nucleotidase (UMP) | Water + UMP => hydrogenphosphate + Uridine | cytosol | 3.1.3.5 | Psychrobacter_sp._S7_bc06__testmultiplegenomes.RAST.CDS.169 or Psychrobacter_sp._S7_bc06__testmultiplegenomes.RAST.CDS.2428 or Psychrobacter_sp._S7_bc06__testmultiplegenomes.RAST.CDS.743 | -